A KEGG organism pathway
Organism: Streptomyces sp. ID38640 (Prokaryotes > Bacteria > Actinomycetota > Streptomyces)
Projected from a reference pathway through KEGG orthologs, so not all of it need apply to this organism.
Only part of this genome's gene assignments is listed here.

Reactions:
- Digalactosylceramide => Galactosylceramide. Digalactosylceramide + H2O <=> Galactosylceramide + D-Galactose (R04019, EC 3.2.1.22). Catalysed by alpha-galactosidase: G7Z12_05165.
- Glucosylceramide => N-Acylsphingosine. Glucosylceramide + H2O <=> D-Glucose + N-Acylsphingosine (R01498, EC 3.2.1.45). Catalysed by glucosylceramidase: G7Z12_05275.
- GM4 => Galactosylceramide. Galactosylceramide + N-Acetylneuraminate <=> GM4 + H2O (R04018, EC 3.2.1.18). Catalysed by sialidase-1: G7Z12_26585.
- alpha-D-Galactosyl-(1->4)-beta-D-galactosyl-(1->4)-beta-D-glucosyl-(1<->1)-ceramide => Lactosylceramide. alpha-D-Galactosyl-(1->4)-beta-D-galactosyl-(1->4)-beta-D-glucosyl-(1<->1)-ceramide + H2O <=> D-Galactose + Lactosylceramide (R03618, EC 3.2.1.22). Catalysed by alpha-galactosidase: G7Z12_05165.
- GM3 => Lactosylceramide. Lactosylceramide + N-Acetylneuraminate <=> GM3 + H2O (R03491, EC 3.2.1.18). Catalysed by sialidase-1: G7Z12_26585.
- D-Glucosylsphingosine => Sphingosine. D-Glucosylsphingosine + H2O <=> D-Glucose + Sphingosine (R13178, EC 3.2.1.45). Catalysed by glucosylceramidase: G7Z12_05275.

The pathway described above: Sphingolipid metabolism - Streptomyces sp. ID38640
KEGG pathway stid00600
Class: Metabolism > Lipid metabolism
